One subsystem of 1127122.3 (emmamglass/PATHGENN), a genome-scale metabolic model of Helicobacter pylori XZ274: 18 reactions and 12 genes.
The model file names no subsystems; reactions are grouped by the subsystem or pathway that their identifiers have in BiGG, VMH, KEGG or MetaCyc, so a group may be only a fragment of its pathway.
Gene identifiers with a prefix, such as hey:MWE_0835, appear to be sequence matches in KEGG and can belong to other species.

1. Tyrosine Transaminase, EC 2.6.1.1, 2.6.1.5, 2.6.1.57
   L-Tyrosine + 2-Oxoglutarate <=> p-hydroxyphenylpyruvate + L-Glutamate  (cytosol)
   Genes: hey:MWE_0835

2. 4-hydroxy-3-polyprenylbenzoate carboxy-lyase, EC 4.1.1.-
   2-Polyprenylphenol + CO2 <=> 4-Hydroxy-3-polyprenylbenzoate + H+  (cytosol)
   Genes: hey:MWE_1231 or hey:MWE_1664

3. Polyisopentenylpyrolinate:4-hydroxybenzoate nonaprenyltransferase, EC 2.5.1.-, 2.5.1.39
   Polyprenyl diphosphate + 4-Hydroxybenzoate <=> PPi + H+ + 4-Hydroxy-3-polyprenylbenzoate  (cytosol)
   Genes: hey:MWE_0055

4. R05614, EC 2.1.1.64
   2-Octaprenyl-3-methyl-5-hydroxy-6-methoxy-1,4-benzoquinone + S-Adenosyl-L-methionine <=> Ubiquinone-8 + S-Adenosyl-homocysteine + 3 H+  (cytosol)
   Genes: tig:THII_0670

5. S-Adenosyl-L-Methionine:3-(All-Trans-Octaprenyl)Benzene-1,2-Diol 2-O-Methyltransferase, EC 2.1.1.222
   2-Octaprenyl-6-hydroxyphenol + S-Adenosyl-L-methionine <=> 2-Octaprenyl-6-methoxyphenol + S-Adenosyl-homocysteine + H+  (cytosol)
   Genes: tig:THII_0670

6. S-Adenosyl-L-Methionine:3-Polyprenylcatechol 1-O-Methyltransferase;, EC 2.1.1.-, 2.1.1.222
   3-Polyprenylcatechol + S-Adenosyl-L-methionine <=> 2-Polyprenyl-6-methoxyphenol + S-Adenosyl-homocysteine + H+  (cytosol)
   Genes: tig:THII_0670

7. R08781, EC 2.1.1.114, 2.1.1.64
   2-Polyprenyl-3-methyl-5-hydroxy-6-methoxy-1,4-benzoquinone + S-Adenosyl-L-methionine <=> S-Adenosyl-homocysteine + Q  (cytosol)
   Genes: tig:THII_0670

8. R08774, EC 2.1.1.201
   2-Polyprenyl-6-methoxy-1,4-benzoquinone + S-Adenosyl-L-methionine <=> 2-Polyprenyl-3-methyl-6-methoxy-1,4-benzoquinone + S-Adenosyl-homocysteine + H+  (cytosol)
   Genes: ccha:ELD05_13145 or hey:MWE_1671

9. S-Adenosyl-L-Methione:Demethylmenaquinone Methyltransferase, EC 2.1.1.163
   2dmmq7 + S-Adenosyl-L-methionine <=> S-Adenosyl-homocysteine + H+ + mql7  (cytosol)
   Genes: ccha:ELD05_13145 or hey:MWE_1671

10. S-adenosyl-L-methione:demethylmenaquinol methyltransferase, EC 2.1.1.163
   Demethylmenaquinol + S-Adenosyl-L-methionine <=> S-Adenosyl-homocysteine + H+ + Menaquinol  (cytosol)
   Genes: ccha:ELD05_13145 or hey:MWE_1671

11. Nadh:Menaquinone Oxidoreductase, EC 1.6.5.2
   NADH + H+ + mql7 <=> NAD + Menaquinol  (cytosol)
   Genes: meth:MBMB1_1731

12. RXN-2562, EC 2.1.1.95
   delta-Tocopherol + S-Adenosyl-L-methionine => beta-Tocopherol + S-Adenosyl-homocysteine + H+  (cytosol)
   Genes: moc:BB934_00915

13. S-adenosyl-L-methionine:gamma-tocopherol 5-O-methyltransferase, EC 2.1.1.95
   gamma-Tocopherol + S-Adenosyl-L-methionine => Vitamin E + S-Adenosyl-homocysteine + H+  (cytosol)
   Genes: moc:BB934_00915

14. R08588, EC 1.21.-.-
   Dehypoxanthine futalosine => Cyclic de-hypoxanthine futalosine + 2 H+  (cytosol)
   Genes: hey:MWE_0852 or saf:SULAZ_1656

15. rxn03397_c, EC 2.1.1.201
   2-Octaprenyl-6-methoxy-1,4-benzoquinone + S-Adenosyl-L-methionine => 2-Octaprenyl-3-methyl-6-methoxy-1,4-benzoquinone + S-Adenosyl-homocysteine + H+  (cytosol)
   Genes: ccha:ELD05_13145 or hey:MWE_1671

16. rxn04674, EC 2.1.1.163
   Demethylphylloquinone + S-Adenosyl-L-methionine => Vitamin K1 + S-Adenosyl-homocysteine + H+  (cytosol)
   Genes: ccha:ELD05_13145 or hey:MWE_1671

17. 4-Hydroxybenzoyl-CoA hydrolase, EC 3.1.2.23
   4-Hydroxybenzoyl-CoA + H2O => CoA + H+ + 4-Hydroxybenzoate  (cytosol)
   Genes: ebh:BSEPE_1076

18. All-Trans-Octaprenyl-Diphosphate:4-Hydroxybenzoate 3-Octaprenyltransferase, EC 2.5.1.-, 2.5.1.39
   4-Hydroxybenzoate + Farnesylfarnesylgeraniol => 3-Octaprenyl-4-hydroxybenzoate + PPi + H+  (cytosol)
   Genes: hey:MWE_0055

Subsystem: Ubiquinone and other terpenoid-quinone biosynthesis